L-leucine degradation V (oxidative Stickland reaction) in an organism or community that the file does not name
Subsystem of HB (cumbof/muODE), a genome-scale metabolic model of an organism or community that the file does not name. It holds 3 reactions and 1 gene.

1. L-Leucine:2-oxoglutarate aminotransferase (rxn00806_c0), EC 2.6.1.42
   2-Oxoglutarate + L-Leucine ⇌ L-Glutamate + 4MOP  (cytosol)
   Genes: DS996839_1_76

2. L-Valine:2-oxoglutarate aminotransferase (rxn00903_c0), EC 2.6.1.42
   2-Oxoglutarate + L-Valine ⇌ L-Glutamate + 3-Methyl-2-oxobutanoate  (cytosol)
   Genes: DS996839_1_76

3. L-Isoleucine:2-oxoglutarate aminotransferase (rxn01575_c0), EC 2.6.1.42
   2-Oxoglutarate + L-Isoleucine ⇌ L-Glutamate + 3MOP  (cytosol)
   Genes: DS996839_1_76